D-xylose degradation V in an organism or community that the file does not name
Subsystem of Model Exported from COBRA Toolbox (sybirg/S12_gem), a genome-scale metabolic model of an organism or community that the file does not name. It holds 3 reactions and 5 genes.

reaction | equation | compartment | EC | gene rule | PMID
RXN-8777: 2-dehydro-3-deoxy-D-arabinonate dehydratase;2-keto-3-deoxyxylonate dehydratase;2-keto-3-deoxy-D-arabinonate dehydratase | 2-dehydro-3-deoxy-D-arabinonate -> 2,5-dioxopentanoate + H2O | unknownCompartment1 | - | RPPX_RS24030 | -
25-DIOXOVALERATE-DEHYDROGENASE-RXN: alpha-ketoglutaric semialdehyde dehydrogenase;2,5-dioxovalerate dehydrogenase;alpha-ketoglutarate semialdehyde dehydrogenase;2,5-dioxopentanoate dehydrogenase | 2,5-dioxopentanoate + NADP+ + H2O -> 2-oxoglutarate + NADPH + 2 H+ | unknownCompartment1 | - | RPPX_RS02910 or RPPX_RS24425 | -
RXN-12246: xylono-1,5-lactonase | D-xylono-1,5-lactone + H2O -> D-xylonate + H+ | unknownCompartment1 | - | RPPX_RS03285 or RPPX_RS30975 | 19584053

Genes: RPPX_RS24030, RPPX_RS03285, RPPX_RS30975, RPPX_RS02910, RPPX_RS24425